A KEGG organism pathway
Organism: Bacillus sp. PGP15 (Prokaryotes > Bacteria > Bacilli > Bacillus)
Derived from the reference map by orthology, which does not show that the pathway is active here.
Only part of this genome's gene assignments is listed here.

[Reactions]
* L-Tryptophan => Indolepyruvate. L-Tryptophan + H2O + Oxygen <=> Indolepyruvate + Ammonia + Hydrogen peroxide (R00677, EC 1.4.3.2). Catalysed by L-amino-acid oxidase: MU858_09810.
* 2-Oxoadipate => Glutaryl-CoA. 2-Oxoadipate + CoA + NAD+ <=> Glutaryl-CoA + CO2 + NADH + H+ (R01933, EC 1.2.1.-). Catalysed by dihydrolipoyl dehydrogenase: lpdA (MU858_13385), lpdA (MU858_19905), lpdA (MU858_20900); 2-oxoglutarate dehydrogenase E2 component (dihydrolipoamide succinyltransferase): odhB (MU858_06355).

Name of this pathway: Tryptophan metabolism - Bacillus sp. PGP15
KEGG pathway bapp00380
Class: Metabolism > Amino acid metabolism
